Metabolic pathways - Oryza glaberrima (African rice) (part 3 of 13)
KEGG pathway ogl01100
Organism: Oryza glaberrima (African rice) (Eukaryotes > Plants > Monocots > Grass family)
Derived from the reference map by orthology, which does not show that the pathway is active here.
Only part of this genome's gene assignments is listed here.

## Photorespiration (module M00532, complete in this genome)
1) D-Ribulose 1,5-bisphosphate <=> 2-Phosphoglycolate + 3-Phospho-D-glycerate. D-Ribulose 1,5-bisphosphate + Oxygen <=> 3-Phospho-D-glycerate + 2-Phosphoglycolate (R03140, EC 4.1.1.39). Catalysed by ribulose-bisphosphate carboxylase large chain: 127761743, 127784346, rbcL; ribulose-bisphosphate carboxylase small chain: 127757471, 127757543, 127757692, 127757828, 127761701.
2) 2-Phosphoglycolate <=> Glycolate. 2-Phosphoglycolate + H2O <=> Glycolate + Orthophosphate (R01334, EC 3.1.3.18). Catalysed by phosphoglycolate phosphatase: 127770728, 127785039.
3) Glycolate + Oxygen <=> Glyoxylate + Hydrogen peroxide (R00475, EC 1.1.3.15). Catalysed by (S)-2-hydroxy-acid oxidase: 127766436, 127771544, 127771702, 127779012, 127779033.
4) Hydrogen peroxide => Oxygen. 2 Hydrogen peroxide <=> Oxygen + 2 H2O (R00009, EC 1.11.1.6). Catalysed by catalase: 127777833.
5) From the product of step 3: Glyoxylate + L-Glutamate <=> 2-Oxoglutarate + Glycine. Glycine + 2-Oxoglutarate <=> Glyoxylate + L-Glutamate (R00372, EC 2.6.1.4, 2.6.1.44). Catalysed by alanine-glyoxylate transaminase / (R)-3-amino-2-methylpropionate-pyruvate transaminase: 127765532, 127768525, 127773271; alanine-glyoxylate transaminase / serine-glyoxylate transaminase / serine-pyruvate transaminase: 127782749; glutamate--glyoxylate aminotransferase: 127779018.
  Alternative to step 5: Glyoxylate <=> Glycine. L-Alanine + Glyoxylate <=> Pyruvate + Glycine (R00369, EC 2.6.1.44). Catalysed by alanine-glyoxylate transaminase / (R)-3-amino-2-methylpropionate-pyruvate transaminase: 127765532, 127768525, 127773271; alanine-glyoxylate transaminase / serine-glyoxylate transaminase / serine-pyruvate transaminase: 127782749; glutamate--glyoxylate aminotransferase: 127779018.
6) Glycine <=> L-Serine. 5,10-Methylenetetrahydrofolate + Glycine + H2O <=> Tetrahydrofolate + L-Serine (R00945, EC 2.1.2.1). Catalysed by glycine hydroxymethyltransferase: 127753454, 127754688, 127757558, 127768647, 127774055.
7) L-Serine + Glyoxylate <=> Hydroxypyruvate + Glycine (R00588, EC 2.6.1.45). Catalysed by alanine-glyoxylate transaminase / serine-glyoxylate transaminase / serine-pyruvate transaminase: 127782749.
8) Hydroxypyruvate <=> D-Glycerate. D-Glycerate + NAD+ <=> Hydroxypyruvate + NADH + H+ (R01388, EC 1.1.1.29, 1.1.1.81). Catalysed by glycerate dehydrogenase: 127763075; glyoxylate/hydroxypyruvate reductase: 127770676, 127771128, 127771130. Alternatively: D-Glycerate + NADP+ <=> Hydroxypyruvate + NADPH + H+ (R01392, EC 1.1.1.79, 1.1.1.81). Catalysed by glyoxylate/hydroxypyruvate reductase: 127770676, 127771128, 127771130; glyoxylate/succinic semialdehyde reductase: 127763369, 127782993.
9) D-Glycerate <=> 3-Phospho-D-glycerate. ATP + D-Glycerate <=> ADP + 3-Phospho-D-glycerate (R01514, EC 2.7.1.31). Catalysed by D-glycerate 3-kinase: 127760198.
10) From the product of step 7: Glycine <=> Ammonia. Glycine + Tetrahydrofolate + NAD+ <=> 5,10-Methylenetetrahydrofolate + Ammonia + CO2 + NADH + H+ (R01221, EC 1.4.1.27). Catalysed by glycine cleavage system P protein (glycine dehydrogenase): 127776656, 127782533; dihydrolipoyl dehydrogenase: 127755663, 127774656, 127775052, 127786159; glycine cleavage system T protein (aminomethyltransferase): 127771703; glycine cleavage system H protein: 127762216, 127776228, 127785708.

## Histidine biosynthesis, PRPP => histidine (module M00026, complete in this genome)
1) 5-Phospho-alpha-D-ribose 1-diphosphate <=> 1-(5-Phospho-D-ribosyl)-ATP. 1-(5-Phospho-D-ribosyl)-ATP + Diphosphate <=> ATP + 5-Phospho-alpha-D-ribose 1-diphosphate (R01071, EC 2.4.2.17). Catalysed by ATP phosphoribosyltransferase: 127766652.
2) 1-(5-Phospho-D-ribosyl)-ATP <=> Phosphoribosyl-AMP. 1-(5-Phospho-D-ribosyl)-ATP + H2O <=> Phosphoribosyl-AMP + Diphosphate (R04035, EC 3.6.1.31). Catalysed by phosphoribosyl-AMP cyclohydrolase / phosphoribosyl-ATP pyrophosphohydrolase: 127762639.
3) Phosphoribosyl-AMP <=> 5-(5-Phospho-D-ribosylaminoformimino)-1-(5-phosphoribosyl)-imidazole-4-carboxamide. Phosphoribosyl-AMP + H2O <=> 5-(5-Phospho-D-ribosylaminoformimino)-1-(5-phosphoribosyl)-imidazole-4-carboxamide (R04037, EC 3.5.4.19). Catalysed by phosphoribosyl-AMP cyclohydrolase / phosphoribosyl-ATP pyrophosphohydrolase: 127762639.
4) 5-(5-Phospho-D-ribosylaminoformimino)-1-(5-phosphoribosyl)-imidazole-4-carboxamide <=> N-(5'-Phospho-D-1'-ribulosylformimino)-5-amino-1-(5''-phospho-D-ribosyl)-4-imidazolecarboxamide (R04640, EC 5.3.1.16). Catalysed by phosphoribosylformimino-5-aminoimidazole carboxamide ribotide isomerase: 127774009.
5) N-(5'-Phospho-D-1'-ribulosylformimino)-5-amino-1-(5''-phospho-D-ribosyl)-4-imidazolecarboxamide <=> D-erythro-1-(Imidazol-4-yl)glycerol 3-phosphate. N-(5'-Phospho-D-1'-ribulosylformimino)-5-amino-1-(5''-phospho-D-ribosyl)-4-imidazolecarboxamide + L-Glutamine <=> D-erythro-1-(Imidazol-4-yl)glycerol 3-phosphate + 1-(5'-Phosphoribosyl)-5-amino-4-imidazolecarboxamide + L-Glutamate (R04558, EC 4.3.2.10). Catalysed by imidazole glycerol-phosphate synthase: 127769034.
6) D-erythro-1-(Imidazol-4-yl)glycerol 3-phosphate <=> 3-(Imidazol-4-yl)-2-oxopropyl phosphate. D-erythro-1-(Imidazol-4-yl)glycerol 3-phosphate <=> 3-(Imidazol-4-yl)-2-oxopropyl phosphate + H2O (R03457, EC 4.2.1.19). Catalysed by imidazoleglycerol-phosphate dehydratase: 127772025.
7) 3-(Imidazol-4-yl)-2-oxopropyl phosphate <=> L-Histidinol phosphate. L-Histidinol phosphate + 2-Oxoglutarate <=> 3-(Imidazol-4-yl)-2-oxopropyl phosphate + L-Glutamate (R03243, EC 2.6.1.9). Catalysed by histidinol-phosphate aminotransferase: 127763699.
8) L-Histidinol phosphate <=> L-Histidinol. L-Histidinol phosphate + H2O <=> L-Histidinol + Orthophosphate (R03013, EC 3.1.3.15). Catalysed by inositol-phosphate phosphatase / L-galactose 1-phosphate phosphatase / histidinol-phosphatase: 127778364.
9) L-Histidinol <=> L-Histidinal. L-Histidinol + NAD+ <=> L-Histidinal + NADH + H+ (R03012, EC 1.1.1.23). Catalysed by histidinol dehydrogenase: 127773824.
10) L-Histidinal <=> L-Histidine. L-Histidinal + H2O + NAD+ <=> L-Histidine + NADH + H+ (R01163, EC 1.1.1.23). Catalysed by histidinol dehydrogenase: 127773824.

## De novo purine biosynthesis, PRPP + glutamine => IMP (module M00048, complete in this genome)
1) 5-Phospho-alpha-D-ribose 1-diphosphate + L-Glutamine <=> 5-Phosphoribosylamine. 5-Phosphoribosylamine + Diphosphate + L-Glutamate <=> L-Glutamine + 5-Phospho-alpha-D-ribose 1-diphosphate + H2O (R01072, EC 2.4.2.14). Catalysed by amidophosphoribosyltransferase: 127760436, 127773672.
2) 5-Phosphoribosylamine <=> 5'-Phosphoribosylglycinamide. ATP + 5-Phosphoribosylamine + Glycine <=> ADP + Orthophosphate + 5'-Phosphoribosylglycinamide (R04144, EC 6.3.4.13). Catalysed by phosphoribosylamine---glycine ligase: 127757820, 127782817.
3) 5'-Phosphoribosylglycinamide <=> 5'-Phosphoribosyl-N-formylglycinamide. 10-Formyltetrahydrofolate + 5'-Phosphoribosylglycinamide <=> Tetrahydrofolate + 5'-Phosphoribosyl-N-formylglycinamide (R04325, EC 2.1.2.2). Catalysed by phosphoribosylglycinamide formyltransferase: 127781914.
4) 5'-Phosphoribosyl-N-formylglycinamide <=> 2-(Formamido)-N1-(5'-phosphoribosyl)acetamidine. ATP + 5'-Phosphoribosyl-N-formylglycinamide + L-Glutamine + H2O <=> ADP + Orthophosphate + 2-(Formamido)-N1-(5'-phosphoribosyl)acetamidine + L-Glutamate (R04463, EC 6.3.5.3). Catalysed by phosphoribosylformylglycinamidine synthase: 127773267, 127773449.
5) 2-(Formamido)-N1-(5'-phosphoribosyl)acetamidine <=> Aminoimidazole ribotide. ATP + 2-(Formamido)-N1-(5'-phosphoribosyl)acetamidine <=> ADP + Orthophosphate + Aminoimidazole ribotide (R04208, EC 6.3.3.1). Catalysed by phosphoribosylformylglycinamidine cyclo-ligase: 127766251.
6) Aminoimidazole ribotide <=> 5-Carboxyamino-1-(5-phospho-D-ribosyl)imidazole. Reaction R07404.
7) 5-Carboxyamino-1-(5-phospho-D-ribosyl)imidazole <=> 1-(5-Phospho-D-ribosyl)-5-amino-4-imidazolecarboxylate. Reaction R07405.
  Alternative to steps 6-7: Aminoimidazole ribotide <=> 1-(5-Phospho-D-ribosyl)-5-amino-4-imidazolecarboxylate. 1-(5-Phospho-D-ribosyl)-5-amino-4-imidazolecarboxylate <=> Aminoimidazole ribotide + CO2 (R04209, EC 4.1.1.21). Catalysed by phosphoribosylaminoimidazole carboxylase: 127770586.
8) 1-(5-Phospho-D-ribosyl)-5-amino-4-imidazolecarboxylate <=> 1-(5'-Phosphoribosyl)-5-amino-4-(N-succinocarboxamide)-imidazole. ATP + 1-(5-Phospho-D-ribosyl)-5-amino-4-imidazolecarboxylate + L-Aspartate <=> ADP + Orthophosphate + 1-(5'-Phosphoribosyl)-5-amino-4-(N-succinocarboxamide)-imidazole (R04591, EC 6.3.2.6). Catalysed by phosphoribosylaminoimidazole-succinocarboxamide synthase: 127784089.
9) 1-(5'-Phosphoribosyl)-5-amino-4-(N-succinocarboxamide)-imidazole <=> 1-(5'-Phosphoribosyl)-5-amino-4-imidazolecarboxamide. 1-(5'-Phosphoribosyl)-5-amino-4-(N-succinocarboxamide)-imidazole <=> Fumarate + 1-(5'-Phosphoribosyl)-5-amino-4-imidazolecarboxamide (R04559, EC 4.3.2.2). Catalysed by adenylosuccinate lyase: 127768921.
10) 1-(5'-Phosphoribosyl)-5-amino-4-imidazolecarboxamide <=> 1-(5'-Phosphoribosyl)-5-formamido-4-imidazolecarboxamide. 10-Formyltetrahydrofolate + 1-(5'-Phosphoribosyl)-5-amino-4-imidazolecarboxamide <=> Tetrahydrofolate + 1-(5'-Phosphoribosyl)-5-formamido-4-imidazolecarboxamide (R04560, EC 2.1.2.3). Catalysed by phosphoribosylaminoimidazolecarboxamide formyltransferase / IMP cyclohydrolase: 127782886.
11) 1-(5'-Phosphoribosyl)-5-formamido-4-imidazolecarboxamide <=> IMP. IMP + H2O <=> 1-(5'-Phosphoribosyl)-5-formamido-4-imidazolecarboxamide (R01127, EC 3.5.4.10). Catalysed by phosphoribosylaminoimidazolecarboxamide formyltransferase / IMP cyclohydrolase: 127782886.

## Methionine salvage pathway (module M00034, complete in this genome)
1) L-Methionine <=> S-Adenosyl-L-methionine. Orthophosphate + Diphosphate + S-Adenosyl-L-methionine <=> ATP + L-Methionine + H2O (R00177, EC 2.5.1.6). Catalysed by S-adenosylmethionine synthetase: 127769534, 127773302, 127776269.
2) S-Adenosyl-L-methionine <=> S-Adenosylmethioninamine. S-Adenosyl-L-methionine + H+ <=> S-Adenosylmethioninamine + CO2 (R00178, EC 4.1.1.50). Catalysed by S-adenosylmethionine decarboxylase: 127764814, 127770340, 127773362, 127784691.
3) S-Adenosylmethioninamine <=> 5'-Methylthioadenosine. S-Adenosylmethioninamine + Putrescine <=> 5'-Methylthioadenosine + Spermidine (R01920, EC 2.5.1.16). Catalysed by spermidine synthase: 127763977, 127777119, 127779902.
4) 5'-Methylthioadenosine <=> 5-Methylthio-D-ribose. 5'-Methylthioadenosine + H2O <=> Adenine + 5-Methylthio-D-ribose (R01401, EC 3.2.2.16). Catalysed by 5'-methylthioadenosine nucleosidase: 127776663.
5) 5-Methylthio-D-ribose <=> S-Methyl-5-thio-D-ribose 1-phosphate. ATP + 5-Methylthio-D-ribose <=> ADP + S-Methyl-5-thio-D-ribose 1-phosphate (R04143, EC 2.7.1.100). Catalysed by 5-methylthioribose kinase: 127772046, 127772047.
6) S-Methyl-5-thio-D-ribose 1-phosphate <=> S-Methyl-5-thio-D-ribulose 1-phosphate (R04420, EC 5.3.1.23). Catalysed by methylthioribose-1-phosphate isomerase: 127754924.
7) S-Methyl-5-thio-D-ribulose 1-phosphate <=> 2,3-Diketo-5-methylthiopentyl-1-phosphate. S-Methyl-5-thio-D-ribulose 1-phosphate <=> 2,3-Diketo-5-methylthiopentyl-1-phosphate + H2O (R07392, EC 4.2.1.109). Catalysed by methylthioribulose 1-phosphate dehydratase / enolase-phosphatase E1: 127754987.
8) 2,3-Diketo-5-methylthiopentyl-1-phosphate <=> 2-Hydroxy-3-keto-5-methylthiopentenyl-1-phosphate. Reaction R07393.
9) 2-Hydroxy-3-keto-5-methylthiopentenyl-1-phosphate <=> 1,2-Dihydroxy-5-(methylthio)pent-1-en-3-one. Reaction R07394.
  Alternative to steps 8-9: 2,3-Diketo-5-methylthiopentyl-1-phosphate <=> 1,2-Dihydroxy-5-(methylthio)pent-1-en-3-one. 2,3-Diketo-5-methylthiopentyl-1-phosphate + H2O <=> 1,2-Dihydroxy-5-(methylthio)pent-1-en-3-one + Orthophosphate (R07395, EC 3.1.3.77). Catalysed by enolase-phosphatase E1: 127785658; methylthioribulose 1-phosphate dehydratase / enolase-phosphatase E1: 127754987.
10) 1,2-Dihydroxy-5-(methylthio)pent-1-en-3-one <=> 4-Methylthio-2-oxobutanoic acid. 1,2-Dihydroxy-5-(methylthio)pent-1-en-3-one + Oxygen <=> 4-Methylthio-2-oxobutanoic acid + Formate (R07364, EC 1.13.11.54). Catalysed by 1,2-dihydroxy-3-keto-5-methylthiopentene dioxygenase: 127766640, 127766641, 127770454, 127785625, 127785863.
11) 4-Methylthio-2-oxobutanoic acid => L-Methionine. 4-Methylthio-2-oxobutanoic acid + L-Glutamate <=> L-Methionine + 2-Oxoglutarate (R07396, EC 2.6.1.5). Catalysed by tyrosine aminotransferase: 127753960, 127754893, 127761245, 127761539, 127777133. Alternatively: L-Glutamine + 4-Methylthio-2-oxobutanoic acid <=> 2-Oxoglutaramate + L-Methionine (R12507, EC 2.6.1.117). Catalysed by L-glutamine---4-(methylsulfanyl)-2-oxobutanoate aminotransferase: 127784180.

## Heme biosynthesis, plants and bacteria, glutamate => heme (module M00121, complete in this genome)
1) L-Glutamate <=> L-Glutamyl-tRNA(Glu). tRNA(Glu) + L-Glutamate + ATP <=> L-Glutamyl-tRNA(Glu) + Diphosphate + AMP (R05578, EC 6.1.1.17). Catalysed by glutamyl-tRNA synthetase: 127752434, 127764209, 127782678.
2) L-Glutamyl-tRNA(Glu) <=> (S)-4-Amino-5-oxopentanoate. L-Glutamyl-tRNA(Glu) + NADPH + H+ <=> (S)-4-Amino-5-oxopentanoate + tRNA(Glu) + NADP+ (R04109, EC 1.2.1.70). Catalysed by glutamyl-tRNA reductase: 127752719.
3) (S)-4-Amino-5-oxopentanoate <=> 5-Aminolevulinate. 5-Aminolevulinate <=> (S)-4-Amino-5-oxopentanoate (R02272, EC 5.4.3.8). Catalysed by glutamate-1-semialdehyde 2,1-aminomutase: 127781348.
4) 5-Aminolevulinate <=> Porphobilinogen. 2 5-Aminolevulinate <=> Porphobilinogen + 2 H2O (R00036, EC 4.2.1.24). Catalysed by porphobilinogen synthase: 127777730.
5) Porphobilinogen <=> Hydroxymethylbilane. 4 Porphobilinogen + H2O <=> Hydroxymethylbilane + 4 Ammonia (R00084, EC 2.5.1.61). Catalysed by hydroxymethylbilane synthase: 127764186.
6) Hydroxymethylbilane <=> Uroporphyrinogen III. Hydroxymethylbilane <=> Uroporphyrinogen III + H2O (R03165, EC 4.2.1.75). Catalysed by uroporphyrinogen-III synthase: 127765381.
7) Uroporphyrinogen III <=> Coproporphyrinogen III. Uroporphyrinogen III <=> Coproporphyrinogen III + 4 CO2 (R03197, EC 4.1.1.37). Catalysed by uroporphyrinogen decarboxylase: 127759957, 127766564.
8) Coproporphyrinogen III <=> Protoporphyrinogen IX. Coproporphyrinogen III + Oxygen <=> Protoporphyrinogen IX + 2 CO2 + 2 H2O (R03220, EC 1.3.3.3). Catalysed by coproporphyrinogen III oxidase: 127772333.
9) Protoporphyrinogen IX <=> Protoporphyrin. Protoporphyrinogen IX + 3 Oxygen <=> Protoporphyrin + 3 Hydrogen peroxide (R03222, EC 1.3.3.4). Catalysed by protoporphyrinogen/coproporphyrinogen III oxidase: 127760395.
10) Protoporphyrin <=> Heme. Protoporphyrin + Fe2+ <=> Heme + 2 H+ (R00310, EC 4.98.1.1). Catalysed by protoporphyrin/coproporphyrin ferrochelatase: 127773595, 127784462.

## Phylloquinone biosynthesis, chorismate (+ phytyl-PP) => phylloquinol (module M00932, complete in this genome)
1) Chorismate <=> Isochorismate (R01717, EC 5.4.4.2). Catalysed by menaquinone-specific isochorismate synthase: 127783908; isochorismate synthase / 2-succinyl-5-enolpyruvyl-6-hydroxy-3-cyclohexene-1-carboxylate synthase / 2-succinyl-6-hydroxy-2,4-cyclohexadiene-1-carboxylate synthase / o-succinylbenzoate synthase: 127762324.
2) Isochorismate <=> 2-Succinyl-5-enolpyruvyl-6-hydroxy-3-cyclohexene-1-carboxylate. Isochorismate + 2-Oxoglutarate <=> 2-Succinyl-5-enolpyruvyl-6-hydroxy-3-cyclohexene-1-carboxylate + CO2 (R08165, EC 2.2.1.9). Catalysed by isochorismate synthase / 2-succinyl-5-enolpyruvyl-6-hydroxy-3-cyclohexene-1-carboxylate synthase / 2-succinyl-6-hydroxy-2,4-cyclohexadiene-1-carboxylate synthase / o-succinylbenzoate synthase: 127762324.
3) 2-Succinyl-5-enolpyruvyl-6-hydroxy-3-cyclohexene-1-carboxylate <=> (1R,6R)-6-Hydroxy-2-succinylcyclohexa-2,4-diene-1-carboxylate. 2-Succinyl-5-enolpyruvyl-6-hydroxy-3-cyclohexene-1-carboxylate <=> (1R,6R)-6-Hydroxy-2-succinylcyclohexa-2,4-diene-1-carboxylate + Pyruvate (R08166, EC 4.2.99.20). Catalysed by isochorismate synthase / 2-succinyl-5-enolpyruvyl-6-hydroxy-3-cyclohexene-1-carboxylate synthase / 2-succinyl-6-hydroxy-2,4-cyclohexadiene-1-carboxylate synthase / o-succinylbenzoate synthase: 127762324.
4) (1R,6R)-6-Hydroxy-2-succinylcyclohexa-2,4-diene-1-carboxylate <=> 2-Succinylbenzoate. 2-Succinylbenzoate + H2O <=> (1R,6R)-6-Hydroxy-2-succinylcyclohexa-2,4-diene-1-carboxylate (R04031, EC 4.2.1.113). Catalysed by isochorismate synthase / 2-succinyl-5-enolpyruvyl-6-hydroxy-3-cyclohexene-1-carboxylate synthase / 2-succinyl-6-hydroxy-2,4-cyclohexadiene-1-carboxylate synthase / o-succinylbenzoate synthase: 127762324.
5) 2-Succinylbenzoate <=> 2-Succinylbenzoyl-CoA. ATP + 2-Succinylbenzoate + CoA <=> AMP + Diphosphate + 2-Succinylbenzoyl-CoA (R04030, EC 6.2.1.26). Catalysed by o-succinylbenzoate---CoA ligase: 127782010.
6) 2-Succinylbenzoyl-CoA <=> 1,4-Dihydroxy-2-naphthoyl-CoA. 2-Succinylbenzoyl-CoA <=> 1,4-Dihydroxy-2-naphthoyl-CoA + H2O (R07263, EC 4.1.3.36). Catalysed by naphthoate synthase: 127763462.
7) 1,4-Dihydroxy-2-naphthoyl-CoA <=> 1,4-Dihydroxy-2-naphthoate. 1,4-Dihydroxy-2-naphthoyl-CoA + H2O <=> 1,4-Dihydroxy-2-naphthoate + CoA (R07262, EC 3.1.2.28). Catalysed by 1,4-dihydroxy-2-naphthoyl-CoA hydrolase: 127765042, 127773934.
8) 1,4-Dihydroxy-2-naphthoate <=> 2-Carboxy-1,4-naphthoquinone. Reaction R12254.
9) 2-Carboxy-1,4-naphthoquinone + Phytyl diphosphate <=> 2-Phytyl-1,4-naphthoquinone. Phytyl diphosphate + 2-Carboxy-1,4-naphthoquinone <=> 2-Phytyl-1,4-naphthoquinone + Diphosphate + CO2 (R12255, EC 2.5.1.130). Catalysed by 2-carboxy-1,4-naphthoquinone phytyltransferase: 127768249.
10) 2-Phytyl-1,4-naphthoquinone <=> Demethylphylloquinol. 2-Phytyl-1,4-naphthoquinone + NADPH + H+ <=> Demethylphylloquinol + NADP+ (R11061, EC 1.6.5.12). Catalysed by demethylphylloquinone reductase: 127776414.
11) Demethylphylloquinol <=> Phylloquinol. Demethylphylloquinol + S-Adenosyl-L-methionine <=> Phylloquinol + S-Adenosyl-L-homocysteine (R04994, EC 2.1.1.329). Catalysed by demethylphylloquinol methyltransferase: 127770111.

## Riboflavin biosynthesis, plants and bacteria, GTP => riboflavin/FMN/FAD (module M00125, complete in this genome)
1) GTP <=> 2,5-Diamino-6-(5-phospho-D-ribosylamino)pyrimidin-4(3H)-one. GTP + 4 H2O <=> Formate + 2,5-Diamino-6-(5-phospho-D-ribosylamino)pyrimidin-4(3H)-one + 2 Orthophosphate (R00425, EC 3.5.4.25). Catalysed by 3,4-dihydroxy 2-butanone 4-phosphate synthase / GTP cyclohydrolase II: 127762941, 127774496, 127781580.
2) 2,5-Diamino-6-(5-phospho-D-ribosylamino)pyrimidin-4(3H)-one <=> 5-Amino-6-(5'-phosphoribosylamino)uracil. 2,5-Diamino-6-(5-phospho-D-ribosylamino)pyrimidin-4(3H)-one + H2O <=> 5-Amino-6-(5'-phosphoribosylamino)uracil + Ammonia (R03459, EC 3.5.4.26). Catalysed by diaminohydroxyphosphoribosylaminopyrimidine deaminase / 5-amino-6-(5-phosphoribosylamino)uracil reductase: 127764256, 127767731.
3) 5-Amino-6-(5'-phosphoribosylamino)uracil <=> 5-Amino-6-(5'-phospho-D-ribitylamino)uracil. 5-Amino-6-(5'-phospho-D-ribitylamino)uracil + NADP+ <=> 5-Amino-6-(5'-phosphoribosylamino)uracil + NADPH + H+ (R03458, EC 1.1.1.193). Catalysed by diaminohydroxyphosphoribosylaminopyrimidine deaminase / 5-amino-6-(5-phosphoribosylamino)uracil reductase: 127764256, 127767731.
4) 5-Amino-6-(5'-phospho-D-ribitylamino)uracil <=> 5-Amino-6-(1-D-ribitylamino)uracil. 5-Amino-6-(5'-phospho-D-ribitylamino)uracil + H2O <=> 5-Amino-6-(1-D-ribitylamino)uracil + Orthophosphate (R07280, EC 3.1.3.104). Catalysed by FMN hydrolase / 5-amino-6-(5-phospho-D-ribitylamino)uracil phosphatase: 127754315; 5-amino-6-(5-phospho-D-ribitylamino)uracil phosphatase: 127769419, 127784672.
5) New starting compound: D-Ribulose 5-phosphate <=> L-3,4-Dihydroxybutan-2-one 4-phosphate. D-Ribulose 5-phosphate <=> L-3,4-Dihydroxybutan-2-one 4-phosphate + Formate (R07281, EC 4.1.99.12). Catalysed by 3,4-dihydroxy 2-butanone 4-phosphate synthase / GTP cyclohydrolase II: 127762941, 127774496, 127781580.
6) 5-Amino-6-(1-D-ribitylamino)uracil + L-3,4-Dihydroxybutan-2-one 4-phosphate <=> 6,7-Dimethyl-8-(D-ribityl)lumazine. 5-Amino-6-(1-D-ribitylamino)uracil + L-3,4-Dihydroxybutan-2-one 4-phosphate <=> 6,7-Dimethyl-8-(D-ribityl)lumazine + 2 H2O + Orthophosphate (R04457, EC 2.5.1.78). Catalysed by 6,7-dimethyl-8-ribityllumazine synthase: 127771408.
7) 6,7-Dimethyl-8-(D-ribityl)lumazine <=> Riboflavin. 2 6,7-Dimethyl-8-(D-ribityl)lumazine <=> Riboflavin + 5-Amino-6-(1-D-ribitylamino)uracil (R00066, EC 2.5.1.9). Catalysed by riboflavin synthase: 127756733.
8) Riboflavin <=> FMN. ATP + Riboflavin <=> ADP + FMN (R00549, EC 2.7.1.26). Catalysed by riboflavin kinase / FMN hydrolase: 127752774, 127753363, 127756609.
9) FMN <=> FAD. ATP + FMN <=> Diphosphate + FAD (R00161, EC 2.7.7.2). Catalysed by FAD synthetase: 127766207.

## Leucine degradation, leucine => acetoacetate + acetyl-CoA (module M00036, complete in this genome)
1) L-Leucine <=> 4-Methyl-2-oxopentanoate. L-Leucine + 2-Oxoglutarate <=> 4-Methyl-2-oxopentanoate + L-Glutamate (R01090, EC 2.6.1.42). Catalysed by branched-chain amino acid aminotransferase: 127753085, 127765489, 127768085, 127770395.
2) 4-Methyl-2-oxopentanoate + Enzyme N6-(lipoyl)lysine => [Dihydrolipoyllysine-residue (2-methylpropanoyl)transferase] S-(3-methylbutanoyl)dihydrolipoyllysine. 4-Methyl-2-oxopentanoate + Thiamin diphosphate <=> 3-Methyl-1-hydroxybutyl-ThPP + CO2 (R07601, EC 1.2.4.4). Catalysed by 2-oxoisovalerate dehydrogenase E1 component subunit alpha: 127757145; 2-oxoisovalerate dehydrogenase E1 component subunit beta: 127780882. Then: 3-Methyl-1-hydroxybutyl-ThPP + Enzyme N6-(lipoyl)lysine <=> [Dihydrolipoyllysine-residue (2-methylpropanoyl)transferase] S-(3-methylbutanoyl)dihydrolipoyllysine + Thiamin diphosphate (R07602, EC 1.2.4.4). Catalysed by 2-oxoisovalerate dehydrogenase E1 component subunit alpha: 127757145; 2-oxoisovalerate dehydrogenase E1 component subunit beta: 127780882.
3) [Dihydrolipoyllysine-residue (2-methylpropanoyl)transferase] S-(3-methylbutanoyl)dihydrolipoyllysine <=> 3-Methylbutanoyl-CoA + Enzyme N6-(dihydrolipoyl)lysine. 3-Methylbutanoyl-CoA + Enzyme N6-(dihydrolipoyl)lysine <=> CoA + [Dihydrolipoyllysine-residue (2-methylpropanoyl)transferase] S-(3-methylbutanoyl)dihydrolipoyllysine (R04097, EC 2.3.1.168). Catalysed by 2-oxoisovalerate dehydrogenase E2 component (dihydrolipoyl transacylase): 127762587.
4) Enzyme N6-(dihydrolipoyl)lysine <=> Enzyme N6-(lipoyl)lysine. Reaction R07618 (127755663, 127774656, 127775052, 127786159), as in step 6 of module M00009.
5) From the product of step 3: 3-Methylbutanoyl-CoA <=> 3-Methylcrotonyl-CoA. 3-Methylbutanoyl-CoA + FAD <=> 3-Methylcrotonyl-CoA + FADH2 (R04095, EC 1.3.8.4, 1.3.8.7). Catalysed by acyl-CoA dehydrogenase: 127778981; isovaleryl-CoA dehydrogenase: 127773242.
6) 3-Methylcrotonyl-CoA <=> 3-Methylglutaconyl-CoA. ATP + 3-Methylcrotonyl-CoA + HCO3- <=> ADP + Orthophosphate + 3-Methylglutaconyl-CoA (R04138, EC 6.4.1.4). Catalysed by 3-methylcrotonyl-CoA carboxylase alpha subunit: 127757703; 3-methylcrotonyl-CoA carboxylase beta subunit: 127782740.
7) 3-Methylglutaconyl-CoA <=> (S)-3-Hydroxy-3-methylglutaryl-CoA. (S)-3-Hydroxy-3-methylglutaryl-CoA <=> 3-Methylglutaconyl-CoA + H2O (R02085, EC 4.2.1.18). Catalysed by methylglutaconyl-CoA hydratase: 127761097.
8) (S)-3-Hydroxy-3-methylglutaryl-CoA <=> Acetoacetate. (S)-3-Hydroxy-3-methylglutaryl-CoA <=> Acetyl-CoA + Acetoacetate (R01360, EC 4.1.3.4). Catalysed by hydroxymethylglutaryl-CoA lyase: 127755088, 127757557, 127759808.

## C5 isoprenoid biosynthesis, non-mevalonate pathway (module M00096, complete in this genome)
1) D-Glyceraldehyde 3-phosphate + Pyruvate <=> 1-Deoxy-D-xylulose 5-phosphate. Pyruvate + D-Glyceraldehyde 3-phosphate <=> 1-Deoxy-D-xylulose 5-phosphate + CO2 (R05636, EC 2.2.1.7). Catalysed by 1-deoxy-D-xylulose-5-phosphate synthase: 127773525, 127776128, 127780606.
2) 1-Deoxy-D-xylulose 5-phosphate <=> 2-C-Methyl-D-erythritol 4-phosphate. 2-C-Methyl-D-erythritol 4-phosphate + NADP+ <=> 1-Deoxy-D-xylulose 5-phosphate + NADPH + H+ (R05688, EC 1.1.1.267). Catalysed by 1-deoxy-D-xylulose-5-phosphate reductoisomerase: 127775901.
3) 2-C-Methyl-D-erythritol 4-phosphate <=> 4-(Cytidine 5'-diphospho)-2-C-methyl-D-erythritol. 2-C-Methyl-D-erythritol 4-phosphate + CTP <=> 4-(Cytidine 5'-diphospho)-2-C-methyl-D-erythritol + Diphosphate (R05633, EC 2.7.7.60). Catalysed by 2-C-methyl-D-erythritol 4-phosphate cytidylyltransferase: 127784345.
4) 4-(Cytidine 5'-diphospho)-2-C-methyl-D-erythritol <=> 2-Phospho-4-(cytidine 5'-diphospho)-2-C-methyl-D-erythritol. 4-(Cytidine 5'-diphospho)-2-C-methyl-D-erythritol + ATP <=> 2-Phospho-4-(cytidine 5'-diphospho)-2-C-methyl-D-erythritol + ADP (R05634, EC 2.7.1.148). Catalysed by 4-diphosphocytidyl-2-C-methyl-D-erythritol kinase: 127778969.
5) 2-Phospho-4-(cytidine 5'-diphospho)-2-C-methyl-D-erythritol <=> 2-C-Methyl-D-erythritol 2,4-cyclodiphosphate. 2-Phospho-4-(cytidine 5'-diphospho)-2-C-methyl-D-erythritol <=> 2-C-Methyl-D-erythritol 2,4-cyclodiphosphate + CMP (R05637, EC 4.6.1.12). Catalysed by 2-C-methyl-D-erythritol 2,4-cyclodiphosphate synthase: 127762442.
6) 2-C-Methyl-D-erythritol 2,4-cyclodiphosphate <=> 1-Hydroxy-2-methyl-2-butenyl 4-diphosphate. 2-C-Methyl-D-erythritol 2,4-cyclodiphosphate + 2 Reduced ferredoxin <=> 1-Hydroxy-2-methyl-2-butenyl 4-diphosphate + H2O + 2 Oxidized ferredoxin (R08689, EC 1.17.7.1). Catalysed by (E)-4-hydroxy-3-methylbut-2-enyl-diphosphate synthase: 127762233. Alternatively: 1-Hydroxy-2-methyl-2-butenyl 4-diphosphate + H2O + Oxidized flavodoxin <=> 2-C-Methyl-D-erythritol 2,4-cyclodiphosphate + Reduced flavodoxin (R10859, EC 1.17.7.3). Catalysed by (E)-4-hydroxy-3-methylbut-2-enyl-diphosphate synthase: 127762233.
7) 1-Hydroxy-2-methyl-2-butenyl 4-diphosphate <=> Isopentenyl diphosphate. 1-Hydroxy-2-methyl-2-butenyl 4-diphosphate + 2 Reduced ferredoxin + 2 H+ <=> Isopentenyl diphosphate + 2 Oxidized ferredoxin + H2O (R05884, EC 1.17.7.4). Catalysed by 4-hydroxy-3-methylbut-2-en-1-yl diphosphate reductase: 127767933, 127767966.
8) Isopentenyl diphosphate <=> Dimethylallyl diphosphate (R01123, EC 5.3.3.2). Catalysed by isopentenyl-diphosphate Delta-isomerase: 127772867, 127779975.

## Mugineic acid biosynthesis, methionine => 3-epihydroxymugineic acid (module M00953, complete in this genome)
1) L-Methionine <=> S-Adenosyl-L-methionine. Reaction R00177 (127769534, 127773302, 127776269), as in step 1 of module M00034.
2) S-Adenosyl-L-methionine <=> Nicotianamine. 3 S-Adenosyl-L-methionine <=> 3 5'-Methylthioadenosine + Nicotianamine (R00075, EC 2.5.1.43). Catalysed by nicotianamine synthase: 127767494, 127767495, 127778641.
3) Nicotianamine <=> 3''-Deamino-3''-oxonicotianamine. Nicotianamine + 2-Oxoglutarate <=> 3''-Deamino-3''-oxonicotianamine + L-Glutamate (R07277, EC 2.6.1.80). Catalysed by nicotianamine aminotransferase: 127764751.
4) 3''-Deamino-3''-oxonicotianamine <=> 2'-Deoxymugineic acid. 2'-Deoxymugineic acid + NAD+ <=> 3''-Deamino-3''-oxonicotianamine + NADH + H+ (R07141, EC 1.1.1.285). Catalysed by 3''-deamino-3''-oxonicotianamine reductase: 127752598, 127752857, 127752931, 127753523, 127766983, 127769838, 127769950. Alternatively: 2'-Deoxymugineic acid + NADP+ <=> 3''-Deamino-3''-oxonicotianamine + NADPH + H+ (R07142, EC 1.1.1.285). Catalysed by 3''-deamino-3''-oxonicotianamine reductase: 127752598, 127752857, 127752931, 127753523, 127766983, 127769838, 127769950.
5) 2'-Deoxymugineic acid <=> Mugineic acid. 2'-Deoxymugineic acid + 2-Oxoglutarate + Oxygen <=> Mugineic acid + Succinate + CO2 (R07185, EC 1.14.11.24). Catalysed by 2'-deoxymugineic-acid 2'-dioxygenase / mugineic-acid 3-dioxygenase: 127780041.
6) Mugineic acid <=> 3-Epihydroxymugineic acid. Mugineic acid + 2-Oxoglutarate + Oxygen <=> 3-Epihydroxymugineic acid + Succinate + CO2 (R07186, EC 1.14.11.25). Catalysed by 2'-deoxymugineic-acid 2'-dioxygenase / mugineic-acid 3-dioxygenase: 127780041.
7) From the product of step 4: 2'-Deoxymugineic acid <=> 3-Epihydroxy-2'-deoxymugineic acid. 2'-Deoxymugineic acid + 2-Oxoglutarate + Oxygen <=> 3-Epihydroxy-2'-deoxymugineic acid + Succinate + CO2 (R07187, EC 1.14.11.25). Catalysed by 2'-deoxymugineic-acid 2'-dioxygenase / mugineic-acid 3-dioxygenase: 127780041.
8) 3-Epihydroxy-2'-deoxymugineic acid <=> 3-Epihydroxymugineic acid. 3-Epihydroxy-2'-deoxymugineic acid + 2-Oxoglutarate + Oxygen <=> 3-Epihydroxymugineic acid + Succinate + CO2 (R12826, EC 1.14.11.24). Catalysed by 2'-deoxymugineic-acid 2'-dioxygenase / mugineic-acid 3-dioxygenase: 127780041.

## Lysine biosynthesis, DAP aminotransferase pathway, aspartate => lysine (module M00527, complete in this genome)
1) L-Aspartate <=> 4-Phospho-L-aspartate. ATP + L-Aspartate <=> ADP + 4-Phospho-L-aspartate (R00480, EC 2.7.2.4). Catalysed by aspartate kinase: 127753132, 127767834, 127779650; bifunctional aspartokinase / homoserine dehydrogenase 1: 127782053, 127783943.
2) 4-Phospho-L-aspartate <=> L-Aspartate 4-semialdehyde. L-Aspartate 4-semialdehyde + Orthophosphate + NADP+ <=> 4-Phospho-L-aspartate + NADPH + H+ (R02291, EC 1.2.1.11). Catalysed by aspartate-semialdehyde dehydrogenase: 127765287.
3) L-Aspartate 4-semialdehyde <=> (2S,4S)-4-Hydroxy-2,3,4,5-tetrahydrodipicolinate. L-Aspartate 4-semialdehyde + Pyruvate <=> (2S,4S)-4-Hydroxy-2,3,4,5-tetrahydrodipicolinate + H2O (R10147, EC 4.3.3.7). Catalysed by 4-hydroxy-tetrahydrodipicolinate synthase: 127770003, 127771191.
